Cardiolipin Biosynthesis CL(i-12:0/i-12:0/i-22:0/i-15:0) (SMP0051359, PW052267)

Organism: Homo sapiens
Category: Metabolite Pathway / Disease

Description:
Cardiolipin (CL) is an important component of the inner mitochondrial membrane where it constitutes about 20% of the total lipid composition. It is essential for the optimal function of numerous enzymes that are involved in mitochondrial energy metabolism. (Wikipedia) Cardiolipin biosynthesis occurs mainly in the mitochondria, but there also exists an alternative synthesis route for CDP-diacylglycerol that takes place in the endoplasmic reticulum. This second route may supplement this pathway. All membrane-localized enzymes are coloured dark green in the image. First, dihydroxyacetone phosphate (or glycerone phosphate) from glycolysis is used by the cytosolic enzyme glycerol-3-phosphate dehydrogenase [NAD(+)] to synthesize sn-glycerol 3-phosphate. Second, the mitochondrial outer membrane enzyme glycerol-3-phosphate acyltransferase esterifies an acyl-group to the sn-1 position of sn-glycerol 3-phosphate to form 1-acyl-sn-glycerol 3-phosphate (lysophosphatidic acid or LPA). Third, the enzyme 1-acyl-sn-glycerol-3-phosphate acyltransferase converts LPA into phosphatidic acid (PA or 1,2-diacyl-sn-glycerol 3-phosphate) by esterifying an acyl-group to the sn-2 position of the glycerol backbone. PA is then transferred to the inner mitochondrial membrane to continue cardiolipin synthesis. Fourth, magnesium-dependent phosphatidate cytidylyltransferase catalyzes the conversion of PA into CDP-diacylglycerol. Fifth, CDP-diacylglycerol--glycerol-3-phosphate 3-phosphatidyltransferase synthesizes phosphatidylglycerophosphate (PGP). Sixth, phosphatidylglycerophosphatase and protein-tyrosine phosphatase dephosphorylates PGP to form phosphatidylglycerol (PG). Last, cardiolipin synthase catalyzes the synthesis of cardiolipin by transferring a phosphatidyl group from a second CDP-diacylglycerol to PG. It requires a divalent metal cation cofactor. Newly synthesized cardiolipins undergo remodeling, a process carried out by the enzyme tafazzin. A mutated tafazzin gene disrupts this post-synthetic remodeling and causes Barth syndrome (BTHS), an X-linked human disease (PMID: 16973164). BTHS patients seem to lack acyl specificity and consequently, many potential cardiolipin species can exist (PMID: 16226238).

Reactions and transport:
1. NADH + Dihydroxyacetone phosphate + Hydrogen Ion => NAD + Glycerol 3-phosphate; enzyme: Glycerol-3-phosphate dehydrogenase [NAD(+)], cytoplasmic (GPD1)
2. Isododecanoyl-CoA + Glycerol 3-phosphate => Coenzyme A + LPA(i-12:0/0:0); enzyme: Glycerol-3-phosphate acyltransferase 1, mitochondrial (GPAM)
3. LPA(i-12:0/0:0) + Isododecanoyl-CoA => Coenzyme A + PA(i-12:0/i-12:0); enzyme: 1-acyl-sn-glycerol-3-phosphate acyltransferase epsilon (AGPAT5)
4. PA(i-12:0/i-12:0) + Cytidine triphosphate => Pyrophosphate + CDP-DG(i-12:0/i-12:0); enzyme: Phosphatidate cytidylyltransferase 2 (CDS2); EC 2.7.7.41
5. CDP-DG(i-12:0/i-12:0) + Glycerol 3-phosphate => Cytidine monophosphate + PGP(i-12:0/i-12:0); enzyme: CDP-diacylglycerol--glycerol-3-phosphate 3-phosphatidyltransferase, mitochondrial (PGS1); EC 2.7.8.5
6. Water + PGP(i-12:0/i-12:0) => PG(i-12:0/i-12:0) + Phosphate; enzyme: Phosphatidylglycerophosphatase and protein-tyrosine phosphatase 1 (PTPMT1)
7. PG(i-12:0/i-12:0) + CDP-DG(i-22:0/i-15:0) => Cytidine monophosphate + CL(i-12:0/i-12:0/i-22:0/i-15:0); enzyme: Cardiolipin synthase (CRLS1)

Linked pathways:
Glycolysis via Dihydroxyacetone phosphate

Proteins:
Phosphatidate cytidylyltransferase 2 (CDS2, O95674); Cardiolipin synthase (CRLS1, Q9UJA2); CDP-diacylglycerol--glycerol-3-phosphate 3-phosphatidyltransferase, mitochondrial (PGS1, Q32NB8); Glycerol-3-phosphate acyltransferase 1, mitochondrial (GPAM, Q9HCL2); Glycerol-3-phosphate dehydrogenase [NAD(+)], cytoplasmic (GPD1, P21695); Phosphatidylglycerophosphatase and protein-tyrosine phosphatase 1 (PTPMT1, Q8WUK0); 1-acyl-sn-glycerol-3-phosphate acyltransferase epsilon (AGPAT5, Q9NUQ2)

Metabolites:
CDP-DG(i-12:0/i-12:0); CDP-DG(i-22:0/i-15:0); CL(i-12:0/i-12:0/i-22:0/i-15:0); Coenzyme A; Cytidine monophosphate; Cytidine triphosphate; Dihydroxyacetone phosphate; Glycerol 3-phosphate; Hydrogen Ion; Isododecanoyl-CoA; LPA(i-12:0/0:0); NAD; NADH; PA(i-12:0/i-12:0); PG(i-12:0/i-12:0); PGP(i-12:0/i-12:0); Phosphate; Pyrophosphate; Water

References:
PMID 16678169, PMID 21173190, PMID 22409430, PMID 18238778, PMID 16460752, PMID 24549054, PMID 7772607, PMID 14702039, PMID 17974005